Aminoacyl-tRNA biosynthesis in an organism or community that the file does not name
Subsystem of iGD1575 (diCenzo-GC/Tn-Core), a genome-scale metabolic model of an organism or community that the file does not name. It holds 21 reactions and 22 genes.
The model file names no subsystems; reactions are grouped by the subsystem or pathway that their identifiers have in BiGG, VMH, KEGG or MetaCyc, so a group may be only a fragment of its pathway.

reaction | equation | compartment | EC | gene rule | PMID
rxn06300: L-Alanyl-tRNA(Ala) synthetase | H+ + ATP + L-Alanine + tRNA(Ala) -> PPi + AMP + L-Alanyl-tRNA | cytosol | 6.1.1.7 | smc00475 | -
rxn06432: L-Arginyl-tRNA(Arg) synthetase | H+ + ATP + L-Arginine + tRNA(Arg) -> PPi + AMP + L-Arginyl-tRNA | cytosol | 6.1.1.19 | smc02073 | -
rxn06433: L-Aspartyl-tRNA(Asn) synthetase | H+ + ATP + L-Aspartate + tRNA(Asp) -> PPi + AMP + Asp-tRNA(Asn) | cytosol | 6.1.1.23 | unknown gene | -
rxn11595: L-Aspartyl-tRNA(Asn) amidotransferase | ATP + H2O + L-Asparagine + Asp-tRNA(Asn) -> H+ + ADP + Phosphate + L-Glutamate + Asn-tRNA(Asn) | cytosol | 6.3.5.6 | smc01350 and smc01352 and smc01353 | -
rxn06436: L-Glutamyl-tRNA(Gln) synthetase | H+ + ATP + L-Glutamate + tRNA(Gln) -> PPi + AMP + Glu-tRNA(Gln) | cytosol | 6.1.1.24 | unknown gene | -
rxn10534: L-Glutamyl-tRNA(Gln) amidotransferase | ATP + H2O + L-Glutamine + Glu-tRNA(Gln) -> H+ + ADP + Phosphate + L-Glutamate + Gln-tRNA(Gln) | cytosol | 6.3.5.7 | smc01350 and smc01352 and smc01353 | -
rxn06936: L-Aspartyl-tRNA(Asp) synthetase | H+ + ATP + L-Aspartate + tRNA(Asp) -> PPi + AMP + L-Aspartyl-tRNA(Asp) | cytosol | 6.1.1.12, 6.1.1.23 | smc01756 | -
rxn06435: L-Cysteinyl-tRNA(Cys) synthetase | H+ + ATP + L-Cysteine + tRNA(Cys) -> PPi + AMP + L-Cysteinyl-tRNA(Cys) | cytosol | 6.1.1.16 | smc02551 | -
rxn06438: L-Glycyl-tRNA(Gly) synthetase | Glycine + H+ + ATP + tRNA(Gly) -> PPi + AMP + Glycyl-tRNA(Gly) | cytosol | 6.1.1.14 | smc00851 and smc00855 | -
rxn06440: L-Isoleucyl:tRNA(Ile) synthetase | H+ + ATP + L-Isoleucine + tRNA(Ile) -> PPi + AMP + L-Isoleucyl-tRNA(Ile) | cytosol | 6.1.1.5 | smc00908 | -
rxn06441: L-Leucyl-tRNA(Leu) synthetase | H+ + ATP + L-Leucine + tRNA(Leu) -> PPi + AMP + L-Leucyl-tRNA | cytosol | 6.1.1.4 | smc02804 | -
rxn06442: L-Lysyl-tRNA(Lys) synthetase | H+ + ATP + L-Lysine + tRNA(Lys) -> PPi + AMP + L-Lysyl-tRNA | cytosol | 6.1.1.6 | smc03173 | -
rxn06443: L-Methionyl-tRNA(Met) synthetase | H+ + ATP + L-Methionine + tRNA(Met) -> PPi + AMP + L-Methionyl-tRNA | cytosol | 6.1.1.10 | smc01192 | -
rxn06444: L-Phenylalanyl-tRNA(Phe) synthetase | H+ + ATP + L-Phenylalanine + tRNA(Phe) -> PPi + AMP + L-Phenylalanyl-tRNA(Phe) | cytosol | 6.1.1.20 | smc00365 and smc00366 | -
rxn06445: L-Prolyl-tRNA(Pro) synthetase | H+ + ATP + L-Proline + tRNA(Pro) -> PPi + AMP + L-Prolyl-tRNA(Pro) | cytosol | 6.1.1.15 | smc01934 | -
rxn06446: L-Seryl-tRNA(Ser) synthetase | H+ + ATP + L-Serine + tRNA(Ser) -> PPi + AMP + L-Seryl-tRNA(Ser) | cytosol | 6.1.1.11 | smc02064 | -
rxn06447: L-Threonyl-tRNA(Thr) synthetase | L-Threonine + H+ + ATP + tRNA(Thr) -> PPi + AMP + L-Threonyl-tRNA(Thr) | cytosol | 6.1.1.3 | smc01010 | -
rxn06448: L-Tryptophanyl-tRNA(Trp) synthetase | H+ + ATP + L-Tryptophan + tRNA(Trp) -> PPi + AMP + L-Tryptophanyl-tRNA(Trp) | cytosol | 6.1.1.2 | smc01121 | -
rxn06280: L-Tyrosyl-tRNA(Tyr) synthetase | H+ + ATP + L-Tyrosine + tRNA(Tyr) -> PPi + AMP + L-Tyrosyl-tRNA(Tyr) | cytosol | 6.1.1.1 | smc00526 | -
rxn06449: L-Valyl-tRNA(Val) synthetase | H+ + ATP + L-Valine + tRNA(Val) -> PPi + AMP + L-Valyl-tRNA(Val) | cytosol | 6.1.1.9 | smc02080 | -
rxn06439: L-Histidyl-tRNA(His) synthetase | H+ + ATP + L-Histidine + tRNA(His) -> PPi + AMP + L-Histidyl-tRNA(His) | cytosol | 6.1.1.21 | smc00919 | -